Fatty acid biosynthesis in an organism or community that the file does not name
Subsystem of bin40.mdl (vicru93/Community-scale-metabolic-modelling-in-AD), a genome-scale metabolic model of an organism or community that the file does not name. It holds 35 reactions and 26 genes.
The model file names no subsystems; reactions are grouped by the subsystem or pathway that their identifiers have in BiGG, VMH, KEGG or MetaCyc, so a group may be only a fragment of its pathway.

- (R)-3-Hydroxyoctanoyl-[acyl-carrier protein] ⇌ H2O + (2E)-Octenoyl-[acp] in the cytosol. (3R)-3-Hydroxybutanoyl-[acyl-carrier-protein] hydro-lyase (EC 4.2.1.61, 4.2.1.59, 2.3.1.85, 2.3.1.86, 4.2.1.58), encoded by bin40.fa_assembly.RAST.CDS.857 and bin40.fa_assembly.RAST.CDS.115_mRNA and bin40.fa_assembly.RAST.CDS.115 and bin40.fa_assembly.RAST.CDS.857_mRNA.
- NADH + H+ + (2E)-Octenoyl-[acp] → NAD + Octanoyl-ACP in the cytosol. Octanoyl-[acyl-carrier protein]:malonyl-CoA C-acyltransferase(decarboxylating, oxoacyl- and enoyl-reducing) (EC 2.3.1.86, 1.3.1.9), encoded by bin40.fa_assembly.RAST.CDS.861.
- Octanoyl-ACP + Malonyl-acyl-carrierprotein- → CO2 + 3-oxodecanoyl-acp + ACP in the cytosol. Octanoyl-[acyl-carrier protein]:malonyl-[acyl-carrier-protein] C-acyltransferase (decarboxylating) (EC 2.3.1.180, 2.3.1.179, 2.3.1.85, 2.3.1.86, 2.3.1.41), encoded by (bin40.fa_assembly.RAST.CDS.862 and bin40.fa_assembly.RAST.CDS.862_mRNA) or (bin40.fa_assembly.RAST.CDS.858_mRNA and bin40.fa_assembly.RAST.CDS.858).
- NADP + (R)-3-Hydroxydecanoyl-[acyl-carrier protein] ⇌ NADPH + H+ + 3-oxodecanoyl-acp in the cytosol. (3R)-3-Hydroxydecanoyl-[acyl-carrier-protein]:NADP+ oxidoreductase (EC 2.3.1.86, 1.1.1.100, 2.3.1.85), encoded by (bin40.fa_assembly.RAST.CDS.1266_mRNA and bin40.fa_assembly.RAST.CDS.1266) or bin40.fa_assembly.RAST.CDS.859.
- CoA + H+ + hexadecanoyl-acp ⇌ Palmitoyl-CoA + ACP in the cytosol. [Acyl-carrier-protein] acetyltransferase, encoded by bin40.fa_assembly.RAST.CDS.860 and bin40.fa_assembly.RAST.CDS.860_mRNA.
- H+ + Malonyl-CoA + ACP ⇌ CoA + Malonyl-acyl-carrierprotein- in the cytosol. Malonyl-CoA:[acyl-carrier-protein] S-malonyltransferase (EC 2.3.1.86, 2.3.1.39, 2.3.1.85), encoded by bin40.fa_assembly.RAST.CDS.860 and bin40.fa_assembly.RAST.CDS.416_mRNA and bin40.fa_assembly.RAST.CDS.416 and bin40.fa_assembly.RAST.CDS.860_mRNA.
- Butyryl-ACP + Malonyl-acyl-carrierprotein- → CO2 + 3-Oxohexanoyl-[acp] + ACP in the cytosol. butyryl-[acyl-carrier protein]:malonyl-[acyl-carrier-protein] C-acyltransferase (decarboxylating) (EC 2.3.1.180, 2.3.1.179, 2.3.1.85, 2.3.1.86, 2.3.1.41), encoded by (bin40.fa_assembly.RAST.CDS.862 and bin40.fa_assembly.RAST.CDS.862_mRNA) or (bin40.fa_assembly.RAST.CDS.858_mRNA and bin40.fa_assembly.RAST.CDS.858).
- NADP + D-3-Hydroxyhexanoyl-[acp] ⇌ NADPH + 3-Oxohexanoyl-[acp] in the cytosol. (3R)-3-Hydroxyhexanoyl-[acyl-carrier-protein]:NADP+ oxidoreductase (EC 2.3.1.86, 1.1.1.100, 2.3.1.85), encoded by (bin40.fa_assembly.RAST.CDS.1266_mRNA and bin40.fa_assembly.RAST.CDS.1266) or bin40.fa_assembly.RAST.CDS.859.
- Acetyl-CoA + ACP ⇌ CoA + Acetyl-ACP in the cytosol. acetyl-CoA:[acyl-carrier-protein] S-acetyltransferase (EC 2.3.1.180, 2.3.1.38, 2.3.1.179, 2.3.1.85, 2.3.1.86), encoded by bin40.fa_assembly.RAST.CDS.416 and bin40.fa_assembly.RAST.CDS.416_mRNA.
- Malonyl-acyl-carrierprotein- + Acetyl-ACP → CO2 + Acetoacetyl-ACP + ACP in the cytosol. Acyl-[acyl-carrier-protein]:malonyl-[acyl-carrier-protein] C-acyltransferase (decarboxylating) (EC 2.3.1.180, 2.3.1.179, 2.3.1.85, 2.3.1.86, 2.3.1.41), encoded by (bin40.fa_assembly.RAST.CDS.862 and bin40.fa_assembly.RAST.CDS.862_mRNA) or (bin40.fa_assembly.RAST.CDS.858_mRNA and bin40.fa_assembly.RAST.CDS.858).
- NADP + (R)-3-Hydroxybutanoyl-[acyl-carrier protein] ⇌ NADPH + Acetoacetyl-ACP in the cytosol. (3R)-3-Hydroxybutanoyl-[acyl-carrier protein]:NADP+ oxidoreductase (EC 2.3.1.86, 1.1.1.100, 2.3.1.85), encoded by (bin40.fa_assembly.RAST.CDS.1266_mRNA and bin40.fa_assembly.RAST.CDS.1266) or bin40.fa_assembly.RAST.CDS.859.
- H+ + Hexanoyl-ACP + Malonyl-acyl-carrierprotein- → CO2 + 3-oxooctanoyl-acp + ACP in the cytosol. hexanoyl-[acyl-carrier protein]:malonyl-[acyl-carrier-protein] C-acyltransferase (decarboxylating) (EC 2.3.1.180, 2.3.1.179, 2.3.1.85, 2.3.1.86, 2.3.1.41), encoded by (bin40.fa_assembly.RAST.CDS.862 and bin40.fa_assembly.RAST.CDS.862_mRNA) or (bin40.fa_assembly.RAST.CDS.858_mRNA and bin40.fa_assembly.RAST.CDS.858).
- NADP + (R)-3-Hydroxyoctanoyl-[acyl-carrier protein] ⇌ NADPH + H+ + 3-oxooctanoyl-acp in the cytosol. (3R)-3-Hydroxyoctanoyl-[acyl-carrier-protein]:NADP+ oxidoreductase (EC 2.3.1.86, 1.1.1.100, 2.3.1.85), encoded by (bin40.fa_assembly.RAST.CDS.1266_mRNA and bin40.fa_assembly.RAST.CDS.1266) or bin40.fa_assembly.RAST.CDS.859.
- Acetyl-CoA + Malonyl-acyl-carrierprotein- → CoA + CO2 + Acetoacetyl-ACP in the cytosol. FabH (EC 2.3.1.180), encoded by bin40.fa_assembly.RAST.CDS.862.
- Decanoyl-ACP + Malonyl-acyl-carrierprotein- → CO2 + 3-oxododecanoyl-acp + ACP in the cytosol. Decanoyl-[acyl-carrier protein]:malonyl-[acyl-carrier-protein] C-acyltransferase (decarboxylating) (EC 2.3.1.180, 2.3.1.179, 2.3.1.85, 2.3.1.86, 2.3.1.41), encoded by (bin40.fa_assembly.RAST.CDS.862 and bin40.fa_assembly.RAST.CDS.862_mRNA) or (bin40.fa_assembly.RAST.CDS.858_mRNA and bin40.fa_assembly.RAST.CDS.858).
- NADP + D-3-Hydroxydodecanoyl-[acp] ⇌ NADPH + 3-oxododecanoyl-acp in the cytosol. (3R)-3-Hydroxydodecanoyl-[acyl-carrier-protein]:NADP+ oxidoreductase (EC 2.3.1.86, 1.1.1.100, 2.3.1.85), encoded by (bin40.fa_assembly.RAST.CDS.1266_mRNA and bin40.fa_assembly.RAST.CDS.1266) or bin40.fa_assembly.RAST.CDS.859.
- Dodecanoyl-ACP + Malonyl-acyl-carrierprotein- → CO2 + 3-oxotetradecanoyl-acp + ACP in the cytosol. dodecanoyl-[acyl-carrier-protein]:malonyl-[acyl-carrier-protein] C-acyltransferase (decarboxylating) (EC 2.3.1.180, 2.3.1.179, 2.3.1.85, 2.3.1.86, 2.3.1.41), encoded by (bin40.fa_assembly.RAST.CDS.862 and bin40.fa_assembly.RAST.CDS.862_mRNA) or (bin40.fa_assembly.RAST.CDS.858_mRNA and bin40.fa_assembly.RAST.CDS.858).
- NADP + HMA ⇌ NADPH + 3-oxotetradecanoyl-acp in the cytosol. (3R)-3-Hydroxytetradecanoyl-[acyl-carrier-protein]:NADP+ oxidoreductase (EC 2.3.1.86, 1.1.1.100, 2.3.1.85), encoded by (bin40.fa_assembly.RAST.CDS.1266_mRNA and bin40.fa_assembly.RAST.CDS.1266) or bin40.fa_assembly.RAST.CDS.859.
- Myristoyl-ACP + Malonyl-acyl-carrierprotein- → CO2 + 3-oxohexadecanoyl-acp + ACP in the cytosol. Tetradecanoyl-[acyl-carrier protein]:malonyl-[acyl-carrier-protein] C-acyltransferase (decarboxylating) (EC 2.3.1.180, 2.3.1.179, 2.3.1.85, 2.3.1.86, 2.3.1.41), encoded by (bin40.fa_assembly.RAST.CDS.862 and bin40.fa_assembly.RAST.CDS.862_mRNA) or (bin40.fa_assembly.RAST.CDS.858_mRNA and bin40.fa_assembly.RAST.CDS.858).
- NADP + R-3-hydroxypalmitoyl-acyl-carrierprotein- ⇌ NADPH + 3-oxohexadecanoyl-acp in the cytosol. (3R)-3-Hydroxypalmitoyl-[acyl-carrier-protein]:NADP+ oxidoreductase (EC 2.3.1.86, 1.1.1.100, 2.3.1.85), encoded by (bin40.fa_assembly.RAST.CDS.1266_mRNA and bin40.fa_assembly.RAST.CDS.1266) or bin40.fa_assembly.RAST.CDS.859.
- ATP + H2CO3 + Holo-[carboxylase] → ADP + Phosphate + H+ + Carboxybiotin-carboxyl-carrier protein in the cytosol. biotin-carboxyl-carrier-protein:carbon-dioxide ligase (ADP-forming) (EC 6.3.4.14), encoded by bin40.fa_assembly.RAST.CDS.1665.
- (R)-3-Hydroxybutanoyl-[acyl-carrier protein] ⇌ H2O + But-2-enoyl-[acyl-carrier protein] in the cytosol. (3R)-3-Hydroxybutanoyl-[acyl-carrier-protein] hydro-lyase (EC 4.2.1.58), encoded by bin40.fa_assembly.RAST.CDS.857 and bin40.fa_assembly.RAST.CDS.115_mRNA and bin40.fa_assembly.RAST.CDS.115 and bin40.fa_assembly.RAST.CDS.857_mRNA.
- NADH + 2 H+ + But-2-enoyl-[acyl-carrier protein] → NAD + Butyryl-ACP in the cytosol. Butyryl-[acyl-carrier protein]:malonyl-CoA C-acyltransferase(decarboxylating, oxoacyl- and enoyl-reducing) (EC 2.3.1.86, 1.3.1.9), encoded by bin40.fa_assembly.RAST.CDS.861.
- HMA ⇌ H2O + (2E)-Tetradecenoyl-[acp] in the cytosol. (3R)-3-Hydroxypalmitoyl-[acyl-carrier-protein] hydro-lyase (EC 4.2.1.61, 4.2.1.59, 2.3.1.86, 2.3.1.85), encoded by bin40.fa_assembly.RAST.CDS.857 and bin40.fa_assembly.RAST.CDS.115_mRNA and bin40.fa_assembly.RAST.CDS.115 and bin40.fa_assembly.RAST.CDS.857_mRNA.
- NADH + 2 H+ + (2E)-Tetradecenoyl-[acp] → NAD + Myristoyl-ACP in the cytosol. Tetradecanoyl-[acyl-carrier protein]:malonyl-CoA C-acyltransferase(decarboxylating, oxoacyl- and enoyl-reducing) (EC 2.3.1.86, 1.3.1.9), encoded by bin40.fa_assembly.RAST.CDS.861.
- D-3-Hydroxyhexanoyl-[acp] ⇌ H2O + (2E)-Hexenoyl-[acp] in the cytosol. (3R)-3-Hydroxybutanoyl-[acyl-carrier-protein] hydro-lyase (EC 4.2.1.59, 2.3.1.86, 4.2.1.58, 2.3.1.85), encoded by bin40.fa_assembly.RAST.CDS.857 and bin40.fa_assembly.RAST.CDS.115_mRNA and bin40.fa_assembly.RAST.CDS.115 and bin40.fa_assembly.RAST.CDS.857_mRNA.
- NADH + H+ + (2E)-Hexenoyl-[acp] → NAD + Hexanoyl-ACP in the cytosol. Hexanoyl-[acyl-carrier protein]:malonyl-CoA C-acyltransferase(decarboxylating, oxoacyl- and enoyl-reducing) (EC 2.3.1.86, 1.3.1.9), encoded by bin40.fa_assembly.RAST.CDS.861.
- ATP + CoA + Palmitate → PPi + AMP + H+ + Palmitoyl-CoA in the cytosol. Palmitate:CoA ligase (AMP-forming) (EC 6.2.1.3), encoded by bin40.fa_assembly.RAST.CDS.1461_mRNA and bin40.fa_assembly.RAST.CDS.1460 and bin40.fa_assembly.RAST.CDS.1461 and bin40.fa_assembly.RAST.CDS.378 and bin40.fa_assembly.RAST.CDS.378_mRNA and bin40.fa_assembly.RAST.CDS.1012_mRNA and bin40.fa_assembly.RAST.CDS.1460_mRNA and bin40.fa_assembly.RAST.CDS.1012.
- D-3-Hydroxydodecanoyl-[acp] ⇌ H2O + (2E)-Dodecenoyl-[acp] in the cytosol. (3R)-3-Hydroxybutanoyl-[acyl-carrier-protein] hydro-lyase (EC 4.2.1.61, 4.2.1.59, 2.3.1.85, 2.3.1.86, 4.2.1.60, 4.2.1.58), encoded by bin40.fa_assembly.RAST.CDS.857 and bin40.fa_assembly.RAST.CDS.115_mRNA and bin40.fa_assembly.RAST.CDS.115 and bin40.fa_assembly.RAST.CDS.857_mRNA.
- NADH + 2 H+ + (2E)-Dodecenoyl-[acp] → NAD + Dodecanoyl-ACP in the cytosol. Dodecanoyl-[acyl-carrier protein]:malonyl-CoA C-acyltransferase(decarboxylating, oxoacyl- and enoyl-reducing) (EC 2.3.1.86, 1.3.1.9), encoded by bin40.fa_assembly.RAST.CDS.861.
- ATP + Acetyl-CoA + H2CO3 → ADP + Phosphate + H+ + Malonyl-CoA in the cytosol. Acetyl-CoA:carbon-dioxide ligase (ADP-forming) (EC 6.4.1.2), encoded by bin40.fa_assembly.RAST.CDS.394 or bin40.fa_assembly.RAST.CDS.394.
- R-3-hydroxypalmitoyl-acyl-carrierprotein- ⇌ H2O + (2E)-Hexadecenoyl-[acp] in the cytosol. (3R)-3-Hydroxypalmitoyl-[acyl-carrier-protein] hydro-lyase (EC 4.2.1.61, 2.3.1.86, 2.3.1.85), encoded by bin40.fa_assembly.RAST.CDS.857 and bin40.fa_assembly.RAST.CDS.115_mRNA and bin40.fa_assembly.RAST.CDS.115 and bin40.fa_assembly.RAST.CDS.857_mRNA.
- NADH + H+ + (2E)-Hexadecenoyl-[acp] → NAD + hexadecanoyl-acp in the cytosol. Hexadecanoyl-[acyl-carrier protein]:malonyl-CoA C-acyltransferase(decarboxylating, oxoacyl- and enoyl-reducing) (EC 2.3.1.86, 1.3.1.9), encoded by bin40.fa_assembly.RAST.CDS.861.
- (R)-3-Hydroxydecanoyl-[acyl-carrier protein] ⇌ H2O + H+ + (2E)-Decenoyl-[acp] in the cytosol. (3R)-3-Hydroxybutanoyl-[acyl-carrier-protein] hydro-lyase (EC 4.2.1.61, 2.3.1.85, 2.3.1.86, 4.2.1.60, 4.2.1.58), encoded by bin40.fa_assembly.RAST.CDS.857 and bin40.fa_assembly.RAST.CDS.115_mRNA and bin40.fa_assembly.RAST.CDS.115 and bin40.fa_assembly.RAST.CDS.857_mRNA.
- NADH + 2 H+ + (2E)-Decenoyl-[acp] → NAD + Decanoyl-ACP in the cytosol. Decanoyl-[acyl-carrier protein]:malonyl-CoA C-acyltransferase(decarboxylating, oxoacyl- and enoyl-reducing) (EC 2.3.1.86, 1.3.1.9), encoded by bin40.fa_assembly.RAST.CDS.861.

Genes: bin40.fa_assembly.RAST.CDS.857, bin40.fa_assembly.RAST.CDS.115_mRNA, bin40.fa_assembly.RAST.CDS.115, bin40.fa_assembly.RAST.CDS.857_mRNA, bin40.fa_assembly.RAST.CDS.862, bin40.fa_assembly.RAST.CDS.862_mRNA, bin40.fa_assembly.RAST.CDS.858_mRNA, bin40.fa_assembly.RAST.CDS.858, bin40.fa_assembly.RAST.CDS.1665, bin40.fa_assembly.RAST.CDS.861, bin40.fa_assembly.RAST.CDS.860, bin40.fa_assembly.RAST.CDS.860_mRNA, bin40.fa_assembly.RAST.CDS.1266_mRNA, bin40.fa_assembly.RAST.CDS.1266, bin40.fa_assembly.RAST.CDS.859, bin40.fa_assembly.RAST.CDS.416_mRNA, bin40.fa_assembly.RAST.CDS.416, bin40.fa_assembly.RAST.CDS.1461_mRNA, bin40.fa_assembly.RAST.CDS.1460, bin40.fa_assembly.RAST.CDS.1461, bin40.fa_assembly.RAST.CDS.378, bin40.fa_assembly.RAST.CDS.378_mRNA, bin40.fa_assembly.RAST.CDS.1012_mRNA, bin40.fa_assembly.RAST.CDS.1460_mRNA, bin40.fa_assembly.RAST.CDS.1012, bin40.fa_assembly.RAST.CDS.394